One subsystem of AGORA2 Salmonella enterica subsp enterica serovar Dublin str HWS51, a genome-scale metabolic model of Salmonella enterica subsp enterica serovar Dublin str HWS51, version 2.01: 11 reactions and 20 genes.

- Formamide + Water => Formate + Ammonium in the cytosol. formamidase (EC 3.5.1.49), no gene assigned.
- Formate + Nicotinamide adenine dinucleotide => Carbon dioxide + Nicotinamide adenine dinucleotide - reduced in the cytosol. Formate Dehydrogenase (EC 1.2.1.2), encoded by BWD35_RS12110 or BWD35_RS12120 or BWD35_RS12115 or (BWD35_RS23605 or BWD35_RS23600) or BWD35_RS23615 or BWD35_RS23610 or BWD35_RS23595.
- Coenzyme A + proton + L-malate <=> Acetyl-CoA + glyoxylate + Water in the cytosol. Glyoxylate synthase, reversible (EC 2.3.3.9), encoded by 687860.3.1966_44.peg.
- 2 glyoxylate + proton => 2-Hydroxy-3-oxopropanoate + Carbon dioxide in the cytosol. glyoxalate carboligase (EC 4.1.1.47), encoded by BWD35_RS18140.
- 3-hydroxypyruvate <=> 2-Hydroxy-3-oxopropanoate in the cytosol. hydroxypyruvate isomerase (EC 5.3.1.22), encoded by BWD35_RS18135.
- 2-Hydroxy-3-oxopropanoate + proton + Nicotinamide adenine dinucleotide - reduced => D-glycerate + Nicotinamide adenine dinucleotide in the cytosol. tartronate semialdehyde reductase irreversible, encoded by BWD35_RS03035 or BWD35_RS18130.
- 2-Hydroxy-3-oxopropanoate + proton + Nicotinamide adenine dinucleotide phosphate - reduced <=> D-glycerate + Nicotinamide adenine dinucleotide phosphate in the cytosol. tartronate semialdehyde reductase, NADP (EC 1.1.1.60), encoded by BWD35_RS18130 or BWD35_RS03035.
- glyoxylate + Water + Nicotinamide adenine dinucleotide => 2 proton + Nicotinamide adenine dinucleotide - reduced + oxalate(2-) in the cytosol. Glyoxylate Oxidase, encoded by BWD35_RS03670.
- proton + (S)-lactaldehyde + Nicotinamide adenine dinucleotide - reduced <=> (S)-propane-1,2-diol + Nicotinamide adenine dinucleotide in the cytosol. lacaldehyde reductase (S-propane-1,2-diol forming) (EC 1.1.1.77), encoded by BWD35_RS04530.
- 2-phosphonatoglycolate(3-) + Water => glycolate + hydrogenphosphate in the cytosol. Phosphoglycolate Phosphatase (EC 3.1.3.18), encoded by BWD35_RS01845.
- L-tartrate => Water + Oxaloacetate in the cytosol. L(+)-tartrate dehydratase (EC 4.2.1.32), encoded by BWD35_RS02515 or (BWD35_RS02510 or BWD35_RS03255 or BWD35_RS16645).

Genes: BWD35_RS12110, BWD35_RS12120, BWD35_RS12115, BWD35_RS23605, BWD35_RS23600, BWD35_RS23615, BWD35_RS23610, BWD35_RS23595, BWD35_RS18140, BWD35_RS03670, 687860.3.1966_44.peg, BWD35_RS18135, BWD35_RS04530, BWD35_RS01845, BWD35_RS02515, BWD35_RS02510, BWD35_RS03255, BWD35_RS16645, BWD35_RS03035, BWD35_RS18130

Subsystem: Glyoxylate and dicarboxylate metabolism